# Metabolic pathways - Caenorhabditis remanei (nematode) (part 7 of 8)
KEGG pathway crq01100
Organism: Caenorhabditis remanei (nematode) (Eukaryotes > Animals > other Ecdysozoa > Nematodes)
Genes are placed on KEGG's reference pathway by orthology. The organism may not use every step.

## Further reactions
- Estriol <=> 16alpha-Hydroxyestrone. Estriol + NADP+ <=> 16alpha-Hydroxyestrone + NADPH + H+ (R04682, EC 1.1.1.62). Catalysed by 17beta-estradiol 17-dehydrogenase / very-long-chain 3-oxoacyl-CoA reductase: GCK72_010745, GCK72_018685; 17beta-estradiol 17-dehydrogenase / 3alpha(17beta)-hydroxysteroid dehydrogenase (NAD+) / 3-oxoacyl-[acyl-carrier protein] reductase alpha subunit: GCK72_010431, GCK72_022291.
- Estrone <=> Estradiol-17beta. Estradiol-17beta + NADP+ <=> Estrone + NADPH + H+ (R02353, EC 1.1.1.62). Catalysed by 17beta-estradiol 17-dehydrogenase / very-long-chain 3-oxoacyl-CoA reductase: GCK72_010745, GCK72_018685; 17beta-estradiol 17-dehydrogenase / 3alpha(17beta)-hydroxysteroid dehydrogenase (NAD+) / 3-oxoacyl-[acyl-carrier protein] reductase alpha subunit: GCK72_010431, GCK72_022291.
- Thymidine <=> dTMP. ATP + Thymidine <=> ADP + dTMP (R01567, EC 2.7.1.21). Catalysed by thymidine kinase: GCK72_014922.
- Thymidine <=> dTMP. dTMP + H2O <=> Thymidine + Orthophosphate (R01569, EC 3.1.3.5, 3.1.3.89). Catalysed by 5'-nucleotidase: GCK72_023857; 5'-deoxynucleotidase: GCK72_018859.
- HCO3- <=> CO2. HCO3- + H+ <=> CO2 + H2O (R10092, EC 4.2.1.1). Catalysed by carbonic anhydrase: GCK72_011963, GCK72_024535; carbonic anhydrase: GCK72_002168, GCK72_023183, GCK72_024691.
- Starch <=> Dextrin. Starch <=> Dextrin + Maltose (R02112, EC 3.2.1.1). Catalysed by alpha-amylase: GCK72_018541, GCK72_018544.
- Maltodextrin <=> Maltose. Maltodextrin + H2O <=> Maltose (R11262, EC 3.2.1.1). Catalysed by alpha-amylase: GCK72_018541, GCK72_018544.
- Maltose <=> D-Glucose. Maltose + H2O <=> 2 D-Glucose (R00028, EC 3.2.1.20). Catalysed by alpha-glucosidase: GCK72_015130.
- 6-Pyruvoyltetrahydropterin <=> 6-Lactoyl-5,6,7,8-tetrahydropterin. 6-Lactoyl-5,6,7,8-tetrahydropterin + NADP+ <=> 6-Pyruvoyltetrahydropterin + NADPH + H+ (R04285, EC 1.1.1.21). Catalysed by aldehyde reductase: GCK72_005759.
- Tetrahydrobiopterin <=> Dihydrobiopterin. Dihydrobiopterin + NADH + H+ <=> Tetrahydrobiopterin + NAD+ (R01793, EC 1.5.1.34). Catalysed by dihydropteridine reductase: GCK72_007963.
- Tetrahydrobiopterin <=> Dihydrobiopterin. Dihydrobiopterin + NADPH + H+ <=> Tetrahydrobiopterin + NADP+ (R01794, EC 1.5.1.34). Catalysed by dihydropteridine reductase: GCK72_007963.
- Tetrahydrobiopterin <=> 4a-Hydroxytetrahydrobiopterin. L-Phenylalanine + Tetrahydrobiopterin + Oxygen <=> L-Tyrosine + 4a-Hydroxytetrahydrobiopterin (R07211, EC 1.14.16.1). Catalysed by phenylalanine-4-hydroxylase: GCK72_005593.
- 4a-Hydroxytetrahydrobiopterin <=> Dihydrobiopterin. 4a-Hydroxytetrahydrobiopterin <=> Dihydrobiopterin + H2O (R04734, EC 4.2.1.96). Catalysed by 4a-hydroxytetrahydrobiopterin dehydratase: GCK72_002917.
- Tetrahydrobiopterin <=> 4a-Hydroxytetrahydrobiopterin. L-Tyrosine + Tetrahydrobiopterin + Oxygen <=> 3,4-Dihydroxy-L-phenylalanine + 4a-Hydroxytetrahydrobiopterin (R07212, EC 1.14.16.2). Catalysed by tyrosine 3-monooxygenase: GCK72_007931.
- Tetrahydrobiopterin <=> 4a-Hydroxytetrahydrobiopterin. L-Tryptophan + Tetrahydrobiopterin + Oxygen <=> 5-Hydroxy-L-tryptophan + 4a-Hydroxytetrahydrobiopterin (R07213, EC 1.14.16.4). Catalysed by tryptophan 5-monooxygenase: GCK72_006546.
- Tetrahydrobiopterin <=> 6-(1'-Hydroxy-2'-oxopropyl)-tetrahydropterin. Tetrahydrobiopterin + NADP+ <=> 6-(1'-Hydroxy-2'-oxopropyl)-tetrahydropterin + NADPH + H+ (R11764, EC 1.1.1.21). Catalysed by aldehyde reductase: GCK72_005759.
- Tetrahydrobiopterin <=> 7,8-Dihydrobiopterin. Tetrahydrobiopterin + NADP+ <=> 7,8-Dihydrobiopterin + NADPH + H+ (R11765, EC 1.5.1.3). Catalysed by dihydrofolate reductase: GCK72_002539.
- Naringenin <=> Naringenin 7-O-beta-D-glucoside. Naringenin 7-O-beta-D-glucoside + H2O <=> Naringenin + beta-D-Glucose (R13081, EC 3.2.1.21). Catalysed by beta-glucosidase: GCK72_014857.
- Very-long-chain acyl-CoA <=> Very-long-chain trans-2,3-dehydroacyl-CoA. Very-long-chain acyl-CoA + NADP+ <=> Very-long-chain trans-2,3-dehydroacyl-CoA + NADPH + H+ (R10828, EC 1.3.1.93). Catalysed by very-long-chain enoyl-CoA reductase: GCK72_006391.
- (S)-4-Hydroxymandelonitrile <=> Dhurrin. Dhurrin + H2O <=> (S)-4-Hydroxymandelonitrile + beta-D-Glucose (R10035, EC 3.2.1.21). Catalysed by beta-glucosidase: GCK72_014857.
- Sphinganine <=> Sphinganine 1-phosphate. ATP + Sphinganine <=> ADP + Sphinganine 1-phosphate (R02976, EC 2.7.1.91). Catalysed by sphingosine kinase: GCK72_004885.
- Sphinganine 1-phosphate <=> Ethanolamine phosphate. Sphinganine 1-phosphate <=> Ethanolamine phosphate + Hexadecanal (R02464, EC 4.1.2.27). Catalysed by sphinganine-1-phosphate aldolase: GCK72_016360, GCK72_017178.
- Ethanolamine phosphate <=> Acetaldehyde. Ethanolamine phosphate + H2O <=> Acetaldehyde + Ammonia + Orthophosphate (R00748, EC 4.2.3.2). Catalysed by ethanolamine-phosphate phospho-lyase: GCK72_015367.
- Sphinganine <=> Dihydroceramide. Dihydroceramide + H2O <=> Fatty acid + Sphinganine (R06518, EC 3.5.1.23). Catalysed by acid ceramidase: GCK72_004307.
- Sphinganine <=> Sphinganine 1-phosphate. Sphinganine 1-phosphate + H2O <=> Sphinganine + Orthophosphate (R06520, EC 3.1.3.4). Catalysed by phospholipid phosphatase: GCK72_003728, GCK72_006264, GCK72_006265, GCK72_023623.
- Phytosphingosine <=> Phytoceramide. Phytoceramide + H2O <=> Fatty acid + Phytosphingosine (R06528, EC 3.5.1.23). Catalysed by acid ceramidase: GCK72_004307.
- N-Acylsphingosine <=> Ceramide 1-phosphate. ATP + N-Acylsphingosine <=> ADP + Ceramide 1-phosphate (R01495, EC 2.7.1.138). Catalysed by ceramide kinase: GCK72_001838.
- N-Acylsphingosine <=> Sphingosine. Acyl-CoA + Sphingosine <=> CoA + N-Acylsphingosine (R01496, EC 2.3.1.291, 2.3.1.299). Catalysed by sphingoid base N-stearoyltransferase: GCK72_001793; sphingoid base N-palmitoyltransferase: GCK72_015265, GCK72_024303.
- Sphingosine <=> Sphingosine 1-phosphate. Sphingosine 1-phosphate + H2O <=> Sphingosine + Orthophosphate (R06521, EC 3.1.3.4). Catalysed by phospholipid phosphatase: GCK72_003728, GCK72_006264, GCK72_006265, GCK72_023623.
- Sphingosine <=> Psychosine. Psychosine + H2O <=> D-Galactose + Sphingosine (R13179, EC 3.2.1.46). Catalysed by galactosylceramidase: GCK72_009178.
- N-Acylsphingosine <=> Glucosylceramide. Glucosylceramide + H2O <=> D-Glucose + N-Acylsphingosine (R01498, EC 3.2.1.45). Catalysed by glucosylceramidase: GCK72_004036, GCK72_004040, GCK72_011950, GCK72_013537; non-lysosomal glucosylceramidase: GCK72_001479, GCK72_020691.
- N-Acylsphingosine <=> Sphingomyelin. Sphingomyelin + H2O <=> N-Acylsphingosine + Choline phosphate (R02541, EC 3.1.4.12). Catalysed by sphingomyelin phosphodiesterase: GCK72_006372, GCK72_014690, GCK72_023774; sphingomyelin phosphodiesterase 2: GCK72_003389; sphingomyelin phosphodiesterase 4: GCK72_002636.
- N-Acylsphingosine <=> Galactosylceramide. Galactosylceramide + H2O <=> D-Galactose + N-Acylsphingosine (R03617, EC 3.2.1.46). Catalysed by galactosylceramidase: GCK72_009178.
- N-Acylsphingosine <=> Ceramide 1-phosphate. Ceramide 1-phosphate + H2O <=> N-Acylsphingosine + Orthophosphate (R06522, EC 3.1.3.4). Catalysed by phospholipid phosphatase: GCK72_003728, GCK72_006264, GCK72_006265, GCK72_023623.
- N-Acylsphingosine <=> Sphingomyelin. N-Acylsphingosine + Phosphatidylcholine <=> Sphingomyelin + 1,2-Diacyl-sn-glycerol (R08969, EC 2.7.8.27). Catalysed by sphingomyelin synthase / ceramide phosphoethanolamine synthase / phosphatidylethanolamine phospholipase C: GCK72_011640, GCK72_014164, GCK72_022236.
- S-(Hydroxymethyl)glutathione <=> S-Formylglutathione. S-(Hydroxymethyl)glutathione + NAD+ <=> S-Formylglutathione + NADH + H+ (R06983, EC 1.1.1.284). Catalysed by S-(hydroxymethyl)glutathione dehydrogenase / alcohol dehydrogenase: GCK72_019120, GCK72_019125.
- (GlcNAc)2 (Man)5 (Asn)1 <=> (GlcNAc)3 (Man)5 (Asn)1. UDP-N-acetyl-D-glucosamine + G00012 <=> UDP + G00013 (R05983, EC 2.4.1.101). Catalysed by alpha-1,3-mannosyl-glycoprotein beta-1,2-N-acetylglucosaminyltransferase: GCK72_009690, GCK72_023276, GCK72_024781.
- Molybdoenzyme molybdenum cofactor <=> Thio-molybdenum cofactor. Molybdoenzyme molybdenum cofactor + L-Cysteine + Reduced acceptor + H+ <=> Thio-molybdenum cofactor + L-Alanine + H2O + Acceptor (R11583, EC 2.8.1.9). Catalysed by molybdenum cofactor sulfurtransferase: GCK72_025536.
- gamma-L-Glutamyl-L-cysteine <=> 5-Oxoproline + L-Cysteine (R02743, EC 4.3.2.9). Catalysed by gamma-glutamylcyclotransferase: GCK72_006362.
- 5-Oxoproline <=> L-Glutamate. ATP + 5-Oxoproline + 2 H2O <=> ADP + Orthophosphate + L-Glutamate (R00251, EC 3.5.2.9). Catalysed by 5-oxoprolinase (ATP-hydrolysing): GCK72_016078.
- Propanoate <=> Propanoyl-CoA. ATP + Propanoate + CoA <=> AMP + Diphosphate + Propanoyl-CoA (R00925, EC 6.2.1.1). Catalysed by acetyl-CoA synthetase: GCK72_008806.
- D-Tagatose 6-phosphate <=> D-Tagatose 1,6-bisphosphate. D-Tagatose 6-phosphate + ATP <=> D-Tagatose 1,6-bisphosphate + ADP (R03236, EC 2.7.1.11). Catalysed by 6-phosphofructokinase 1: GCK72_017305, GCK72_023844.
- D-Tagatose 6-phosphate <=> D-Tagatose 1,6-bisphosphate. CTP + D-Tagatose 6-phosphate <=> CDP + D-Tagatose 1,6-bisphosphate (R03237, EC 2.7.1.11). Catalysed by 6-phosphofructokinase 1: GCK72_017305, GCK72_023844.
- D-Tagatose 6-phosphate <=> D-Tagatose 1,6-bisphosphate. UTP + D-Tagatose 6-phosphate <=> UDP + D-Tagatose 1,6-bisphosphate (R03238, EC 2.7.1.11). Catalysed by 6-phosphofructokinase 1: GCK72_017305, GCK72_023844.
- D-Tagatose 6-phosphate <=> D-Tagatose 1,6-bisphosphate. ITP + D-Tagatose 6-phosphate <=> IDP + D-Tagatose 1,6-bisphosphate (R03239, EC 2.7.1.11). Catalysed by 6-phosphofructokinase 1: GCK72_017305, GCK72_023844.
- D-myo-Inositol 1,4,5-trisphosphate <=> 1D-myo-Inositol 1,4-bisphosphate. D-myo-Inositol 1,4,5-trisphosphate + H2O <=> 1D-myo-Inositol 1,4-bisphosphate + Orthophosphate (R03394, EC 3.1.3.56). Catalysed by inositol polyphosphate 5-phosphatase INPP5A: GCK72_024505.
- myo-Inositol 4-phosphate <=> myo-Inositol. myo-Inositol 4-phosphate + H2O <=> myo-Inositol + Orthophosphate (R01186, EC 3.1.3.25). Catalysed by myo-inositol-1(or 4)-monophosphatase: GCK72_000151.
- D-myo-Inositol 1,4,5-trisphosphate <=> 1D-myo-Inositol 1,4,5,6-tetrakisphosphate. ATP + D-myo-Inositol 1,4,5-trisphosphate <=> ADP + 1D-myo-Inositol 1,4,5,6-tetrakisphosphate (R05800, EC 2.7.1.151). Catalysed by inositol-polyphosphate multikinase: GCK72_016323.
- 1D-myo-Inositol 1,4,5,6-tetrakisphosphate <=> 1D-myo-Inositol 1,3,4,5,6-pentakisphosphate. ATP + 1D-myo-Inositol 1,4,5,6-tetrakisphosphate <=> ADP + 1D-myo-Inositol 1,3,4,5,6-pentakisphosphate (R05801, EC 2.7.1.151). Catalysed by inositol-polyphosphate multikinase: GCK72_016323.
- 4-Aminobutyraldehyde <=> 4-Aminobutanoate. 4-Aminobutyraldehyde + NADP+ + H2O <=> 4-Aminobutanoate + NADPH + H+ (R01986, EC 1.2.1.3). Catalysed by aldehyde dehydrogenase (NAD+): GCK72_008304, GCK72_017922; aldehyde dehydrogenase family 9 member A1: GCK72_009036, GCK72_011875; aldehyde dehydrogenase family 7 member A1: GCK72_010639.
- 4-Aminobutyraldehyde <=> 4-Aminobutanoate. 4-Aminobutyraldehyde + NAD+ + H2O <=> 4-Aminobutanoate + NADH + H+ (R02549, EC 1.2.1.3). Catalysed by aldehyde dehydrogenase (NAD+): GCK72_008304, GCK72_017922; aldehyde dehydrogenase family 9 member A1: GCK72_009036, GCK72_011875; aldehyde dehydrogenase family 7 member A1: GCK72_010639.
- 5-Hydroxy-N-formylkynurenine <=> 5-Hydroxykynurenine. 5-Hydroxy-N-formylkynurenine + H2O <=> 5-Hydroxykynurenine + Formate (R04911, EC 3.5.1.9). Catalysed by arylformamidase: GCK72_013896.
- 3,4-Dihydroxymandelaldehyde <=> 3,4-Dihydroxyphenylethyleneglycol. 3,4-Dihydroxyphenylethyleneglycol + NAD+ <=> 3,4-Dihydroxymandelaldehyde + NADH + H+ (R04880, EC 1.1.1.1). Catalysed by S-(hydroxymethyl)glutathione dehydrogenase / alcohol dehydrogenase: GCK72_019120, GCK72_019125; alcohol dehydrogenase, propanol-preferring: GCK72_009194, GCK72_018130, GCK72_018131.
- L-Glutamate 5-semialdehyde <=> L-Glutamate. L-Glutamate 5-semialdehyde + NAD+ + H2O <=> L-Glutamate + NADH + H+ (R00245, EC 1.2.1.88). Catalysed by 1-pyrroline-5-carboxylate dehydrogenase: GCK72_008051.
- 3'-Phosphoadenylyl sulfate <=> Adenylyl sulfate. 3'-Phosphoadenylyl sulfate + H2O <=> Adenylyl sulfate + Orthophosphate (R00508, EC 3.1.3.7). Catalysed by 3'(2'), 5'-bisphosphate nucleotidase: GCK72_004550; Golgi-resident PAP phosphatase: GCK72_001789.
- D-Galactose <=> Galactitol. D-Galactose + NADH + H+ <=> Galactitol + NAD+ (R01093, EC 1.1.1.21). Catalysed by aldehyde reductase: GCK72_005759.
- D-Galactose <=> Galactitol. D-Galactose + NADPH + H+ <=> Galactitol + NADP+ (R01095, EC 1.1.1.21). Catalysed by aldehyde reductase: GCK72_005759.
- Lactose <=> alpha-D-Glucose + D-Galactose. Lactose + H2O <=> alpha-D-Glucose + D-Galactose (R01678, EC 3.2.1.23). Catalysed by beta-galactosidase: GCK72_016664.
- 1-Alkyl-2-acylglycerol <=> 1-Alkyl-2-acylglycerophosphoethanolamine. CDP-ethanolamine + 1-Alkyl-2-acylglycerol <=> CMP + 1-Alkyl-2-acylglycerophosphoethanolamine (R06364, EC 2.7.8.1). Catalysed by ethanolaminephosphotransferase: GCK72_002960.
- sn-Glycerol 3-phosphate <=> Glycerone phosphate. sn-Glycerol 3-phosphate + NAD+ <=> Glycerone phosphate + NADH + H+ (R00842, EC 1.1.1.8). Catalysed by glycerol-3-phosphate dehydrogenase (NAD+): GCK72_001658, GCK72_009536.
- sn-Glycerol 3-phosphate <=> Glycerol. ATP + Glycerol <=> ADP + sn-Glycerol 3-phosphate (R00847, EC 2.7.1.30). Catalysed by glycerol kinase: GCK72_004010.
- sn-Glycerol 3-phosphate <=> Glycerone phosphate. sn-Glycerol 3-phosphate + FAD <=> Glycerone phosphate + FADH2 (R00848, EC 1.1.5.3). Catalysed by glycerol-3-phosphate dehydrogenase: GCK72_000094, GCK72_000095.
- Acylglycerone phosphate <=> O-Alkylglycerone phosphate. Acylglycerone phosphate + Long-chain alcohol <=> O-Alkylglycerone phosphate + Long-chain acid anion (R04311, EC 2.5.1.26). Catalysed by alkyldihydroxyacetonephosphate synthase: GCK72_011783.
- 1-Organyl-2-lyso-sn-glycero-3-phosphocholine <=> 1-Radyl-2-acyl-sn-glycero-3-phosphocholine. 1-Radyl-2-acyl-sn-glycero-3-phosphocholine + H2O <=> 1-Organyl-2-lyso-sn-glycero-3-phosphocholine + Carboxylate (R07387, EC 3.1.1.4). Catalysed by secretory phospholipase A2: GCK72_005204; calcium-independent phospholipase A2: GCK72_021903, GCK72_023465.
- 2-Acetyl-1-alkyl-sn-glycero-3-phosphocholine <=> 1-Organyl-2-lyso-sn-glycero-3-phosphocholine. 2-Acetyl-1-alkyl-sn-glycero-3-phosphocholine + H2O <=> 1-Organyl-2-lyso-sn-glycero-3-phosphocholine + Acetate (R04452, EC 3.1.1.47). Catalysed by platelet-activating factor acetylhydrolase: GCK72_000290; platelet-activating factor acetylhydrolase IB subunit alpha: GCK72_008379.
- 1,2-Diacyl-sn-glycerol <=> Phosphatidate. ATP + 1,2-Diacyl-sn-glycerol <=> ADP + Phosphatidate (R02240, EC 2.7.1.107). Catalysed by diacylglycerol kinase (ATP): GCK72_009370, GCK72_015215, GCK72_022245, GCK72_024269.
- N-Acetyl-D-glucosamine 6-phosphate <=> D-Glucosamine 6-phosphate. N-Acetyl-D-glucosamine 6-phosphate + H2O <=> D-Glucosamine 6-phosphate + Acetate (R02059, EC 3.5.1.25). Catalysed by N-acetylglucosamine-6-phosphate deacetylase: GCK72_009284.
- cis-4-Hydroxy-D-proline <=> 1-Pyrroline-4-hydroxy-2-carboxylate. cis-4-Hydroxy-D-proline + Oxygen <=> 1-Pyrroline-4-hydroxy-2-carboxylate + Hydrogen peroxide (R04221, EC 1.4.3.3). Catalysed by D-amino-acid oxidase: GCK72_015394.
- 3-(Methylthio)propanoate <=> 1,2-Dihydroxy-5-(methylthio)pent-1-en-3-one. 1,2-Dihydroxy-5-(methylthio)pent-1-en-3-one + Oxygen <=> 3-(Methylthio)propanoate + Formate + CO (R07363, EC 1.13.11.53). Catalysed by 1,2-dihydroxy-3-keto-5-methylthiopentene dioxygenase: GCK72_004456, GCK72_007810, GCK72_025001.
- Phytic acid <=> 1-Diphosinositol pentakisphosphate. ATP + Phytic acid <=> ADP + 1-Diphosinositol pentakisphosphate (R05799, EC 2.7.4.24). Catalysed by inositol-hexakisphosphate/diphosphoinositol-pentakisphosphate 1-kinase: GCK72_001304.
- 1-Diphosinositol pentakisphosphate <=> 1D-myo-Inositol 1,5-bis(diphosphate) 2,3,4,6-tetrakisphosphate. ATP + 1-Diphosinositol pentakisphosphate <=> ADP + 1D-myo-Inositol 1,5-bis(diphosphate) 2,3,4,6-tetrakisphosphate (R10548, EC 2.7.4.21). Catalysed by inositol-hexakisphosphate 5-kinase: GCK72_000466.
- Phytic acid <=> 5-PP-InsP5. ATP + Phytic acid <=> ADP + 5-PP-InsP5 (R09087, EC 2.7.4.21). Catalysed by inositol-hexakisphosphate 5-kinase: GCK72_000466.
- 5-PP-InsP5 <=> 1D-myo-Inositol 1,5-bis(diphosphate) 2,3,4,6-tetrakisphosphate. ATP + 5-PP-InsP5 <=> ADP + 1D-myo-Inositol 1,5-bis(diphosphate) 2,3,4,6-tetrakisphosphate (R08964, EC 2.7.4.24). Catalysed by inositol-hexakisphosphate/diphosphoinositol-pentakisphosphate 1-kinase: GCK72_001304.
- 1-Acylglycerol <=> 1-Acyl-sn-glycerol 3-phosphate. ATP + 1-Acylglycerol <=> ADP + 1-Acyl-sn-glycerol 3-phosphate (R02757, EC 2.7.1.94). Catalysed by acylglycerol kinase: GCK72_010516.
- 1-Acylglycerol <=> 1,2-Diacyl-sn-glycerol. Acyl-CoA + 1-Acylglycerol <=> CoA + 1,2-Diacyl-sn-glycerol (R03755, EC 2.3.1.22). Catalysed by 2-acylglycerol O-acyltransferase 2: GCK72_017933; 2-acylglycerol O-acyltransferase 1: GCK72_017041.
- 1-Acylglycerol <=> 1,2-Diacyl-sn-glycerol. 2,3-Dehydroacyl-CoA + 1-Acylglycerol <=> CoA + 1,2-Diacyl-sn-glycerol (R03756, EC 2.3.1.22). Catalysed by 2-acylglycerol O-acyltransferase 2: GCK72_017933; 2-acylglycerol O-acyltransferase 1: GCK72_017041.
- Globotriaosylceramide <=> Globoside. H2O + Globoside <=> N-Acetyl-D-galactosamine + Globotriaosylceramide (R05963, EC 3.2.1.52). Catalysed by hexosaminidase: GCK72_023979.
- GM2 <=> GM1. GM1 + H2O <=> GM2 + D-Galactose (R06010, EC 3.2.1.23). Catalysed by beta-galactosidase: GCK72_016664.
- GM3 <=> GM2. GM2 + H2O <=> GM3 + N-Acetyl-D-galactosamine (R06004, EC 3.2.1.52). Catalysed by hexosaminidase: GCK72_023979.
- Phosphatidylethanolamine <=> Phosphatidate. Phosphatidylethanolamine + H2O <=> Ethanolamine + Phosphatidate (R02051, EC 3.1.4.4). Catalysed by phospholipase D3/4: GCK72_017335.
- CDP-diacylglycerol <=> Phosphatidylglycerophosphate. CDP-diacylglycerol + sn-Glycerol 3-phosphate <=> CMP + Phosphatidylglycerophosphate (R01801, EC 2.7.8.5). Catalysed by CDP-diacylglycerol---glycerol-3-phosphate 3-phosphatidyltransferase: GCK72_000813.
- CDP-diacylglycerol + Phosphatidylglycerol <=> Cardiolipin. Phosphatidylglycerol + CDP-diacylglycerol <=> Cardiolipin + CMP (R02030, EC 2.7.8.41). Catalysed by cardiolipin synthase (CMP-forming): GCK72_011850.
- D-Glucose 6-phosphate <=> D-Glucose. ATP + D-Glucose <=> ADP + D-Glucose 6-phosphate (R00299, EC 2.7.1.1). Catalysed by hexokinase: GCK72_001404.
- D-Glucose 6-phosphate <=> D-Fructose 6-phosphate (R00771, EC 5.3.1.9). Catalysed by glucose-6-phosphate isomerase: GCK72_003607.
- D-Glucose 6-phosphate <=> 1D-myo-Inositol 3-phosphate (R07324, EC 5.5.1.4). Catalysed by myo-inositol-1-phosphate synthase: GCK72_005573.
- D-Ornithine <=> 5-Amino-2-oxopentanoic acid. D-Ornithine + H2O + Oxygen <=> 5-Amino-2-oxopentanoic acid + Ammonia + Hydrogen peroxide (R02457, EC 1.4.3.3). Catalysed by D-amino-acid oxidase: GCK72_015394.
- Lactosylceramide <=> Glucosylceramide. Lactosylceramide + H2O <=> Glucosylceramide + D-Galactose (R03355, EC 3.2.1.23). Catalysed by beta-galactosidase: GCK72_016664.
- Lactosylceramide sulfate <=> Gangliotriaosylceramide-II3 sulfate. Gangliotriaosylceramide-II3 sulfate + H2O <=> Lactosylceramide sulfate + N-Acetyl-D-galactosamine (R12963, EC 3.2.1.52). Catalysed by hexosaminidase: GCK72_023979.
- Glutathione <=> Cys-Gly. Glutathione + H2O <=> Cys-Gly + L-Glutamate (R00494, EC 3.4.19.13). Catalysed by gamma-glutamyltranspeptidase / glutathione hydrolase: GCK72_012494, GCK72_012496, GCK72_012510, GCK72_012513, GCK72_012515; gamma-glutamyltranspeptidase / glutathione hydrolase / leukotriene-C4 hydrolase: GCK72_003216, GCK72_017288, GCK72_021954.
- Cys-Gly <=> Glycine + L-Cysteine. Cys-Gly + H2O <=> L-Cysteine + Glycine (R00899, EC 3.4.11.1, 3.4.11.2). Catalysed by leucyl aminopeptidase: GCK72_017679; aminopeptidase N: GCK72_017629.
- Glutathione <=> (5-L-Glutamyl)-L-amino acid. Glutathione + L-Amino acid <=> Cys-Gly + (5-L-Glutamyl)-L-amino acid (R01262, EC 2.3.2.2). Catalysed by gamma-glutamyltranspeptidase / glutathione hydrolase: GCK72_012494, GCK72_012496, GCK72_012510, GCK72_012513, GCK72_012515; gamma-glutamyltranspeptidase / glutathione hydrolase / leukotriene-C4 hydrolase: GCK72_003216, GCK72_017288, GCK72_021954.
- (5-L-Glutamyl)-L-amino acid <=> 5-Oxoproline. (5-L-Glutamyl)-L-amino acid <=> 5-Oxoproline + L-Amino acid (R03749, EC 4.3.2.9). Catalysed by gamma-glutamylcyclotransferase: GCK72_006362.
- Glutathione <=> R-S-Glutathione. RX + Glutathione <=> Halide + R-S-Glutathione (R03522, EC 2.5.1.18). Catalysed by glutathione S-transferase: GCK72_005833, GCK72_005834, GCK72_005854, GCK72_005868, GCK72_005896, GCK72_005897, GCK72_005899, GCK72_009181, GCK72_010135, GCK72_014376, GCK72_014377, GCK72_014378, GCK72_023471; prostaglandin-H2 D-isomerase / glutathione transferase: GCK72_005929, GCK72_019269, GCK72_024135; glutathione S-transferase kappa 1: GCK72_003658, GCK72_013895; glutathione S-transferase P: GCK72_009251, GCK72_020025, GCK72_020026, GCK72_020027.
- R-S-Glutathione <=> R-S-Cysteinylglycine. R-S-Glutathione + H2O <=> R-S-Cysteinylglycine + L-Glutamate (R03916, EC 2.3.2.2). Catalysed by gamma-glutamyltranspeptidase / glutathione hydrolase: GCK72_012494, GCK72_012496, GCK72_012510, GCK72_012513, GCK72_012515; gamma-glutamyltranspeptidase / glutathione hydrolase / leukotriene-C4 hydrolase: GCK72_003216, GCK72_017288, GCK72_021954.
- R-S-Cysteinylglycine <=> S-Substituted L-cysteine. R-S-Cysteinylglycine + H2O <=> S-Substituted L-cysteine + Glycine (R04951, EC 3.4.11.1, 3.4.11.2). Catalysed by leucyl aminopeptidase: GCK72_017679; aminopeptidase N: GCK72_017629.
- Glutathione disulfide <=> Glutathione. 2 Glutathione + NADP+ <=> Glutathione disulfide + NADPH + H+ (R00115, EC 1.8.1.7). Catalysed by glutathione reductase (NADPH): GCK72_009702.
- Glutathione <=> 5-Oxoproline + Cys-Gly. Glutathione <=> Cys-Gly + 5-Oxoproline (R11861, EC 4.3.2.7). Catalysed by glutathione-specific gamma-glutamylcyclotransferase: GCK72_019103.
- Glutathione disulfide <=> Glutathione. Hydrogen peroxide + 2 Glutathione <=> Glutathione disulfide + 2 H2O (R00274, EC 1.11.1.9). Catalysed by glutathione peroxidase: GCK72_000626, GCK72_000636, GCK72_006629, GCK72_023325, GCK72_023326, GCK72_023327, GCK72_024848.
- Glutathione disulfide <=> Glutathione. Insulin + 2 Glutathione <=> Reduced insulin + Glutathione disulfide (R02824, EC 1.8.4.2). Catalysed by protein-disulfide reductase (glutathione): GCK72_006662.
- Glutathione disulfide <=> Glutathione. Protein dithiol + Glutathione disulfide <=> Protein disulfide + 2 Glutathione (R03915, EC 1.8.4.2). Catalysed by protein-disulfide reductase (glutathione): GCK72_006662.
- Glutathione disulfide <=> Glutathione. 2 Glutathione + ROOH <=> Glutathione disulfide + H2O + ROH (R12578, EC 1.11.1.27). Catalysed by peroxiredoxin 6: GCK72_014641.
- nLc5Cer <=> nLc6Cer. UDP-D-galactose + nLc5Cer <=> UDP + nLc6Cer (R06033, EC 2.4.1.-). Catalysed by beta-1,4-galactosyltransferase 3: GCK72_001180.
- Nitrile <=> Ammonia. Nitrile + 2 H2O <=> Carboxylate + Ammonia (R00540, EC 3.5.5.1). Catalysed by nitrilase: GCK72_008827.
- L-Asparagine <=> L-Aspartate. ATP + L-Aspartate + L-Glutamine + H2O <=> AMP + Diphosphate + L-Asparagine + L-Glutamate (R00578, EC 6.3.5.4). Catalysed by asparagine synthase (glutamine-hydrolysing): GCK72_018877, GCK72_025239.
- IDP <=> IMP. IDP + H2O <=> IMP + Orthophosphate (R00961, EC 3.6.1.6). Catalysed by ectonucleoside triphosphate diphosphohydrolase 5/6: GCK72_016876; soluble calcium-activated nucleotidase 1: GCK72_024085, GCK72_024807; ectonucleoside triphosphate diphosphohydrolase 4: GCK72_024495.
- ITP <=> IMP. ITP + H2O <=> IMP + Diphosphate (R00720, EC 3.6.1.66). Catalysed by XTP/dITP diphosphohydrolase: GCK72_008457.
- ITP <=> IDP. ATP + IDP <=> ADP + ITP (R00722, EC 2.7.4.6). Catalysed by nucleoside-diphosphate kinase: GCK72_002405, GCK72_013956.
- Ethanol <=> Acetaldehyde. Ethanol + NAD+ <=> Acetaldehyde + NADH + H+ (R00754, EC 1.1.1.1). Catalysed by S-(hydroxymethyl)glutathione dehydrogenase / alcohol dehydrogenase: GCK72_019120, GCK72_019125; alcohol dehydrogenase, propanol-preferring: GCK72_009194, GCK72_018130, GCK72_018131.
- D-Sorbitol <=> D-Fructose. D-Sorbitol + NAD+ <=> D-Fructose + NADH + H+ (R00875, EC 1.1.1.14). Catalysed by L-iditol 2-dehydrogenase: GCK72_018424.
- P1,P4-Bis(5'-uridyl) tetraphosphate <=> UTP. P1,P4-Bis(5'-uridyl) tetraphosphate + H2O <=> UTP + UMP (R00969, EC 3.6.1.17). Catalysed by bis(5'-nucleosidyl)-tetraphosphatase: GCK72_001794.
- Dolichyl phosphate D-mannose <=> GDP-mannose + Dolichyl phosphate. GDP-mannose + Dolichyl phosphate <=> GDP + Dolichyl phosphate D-mannose (R01009, EC 2.4.1.83). Catalysed by dolichol-phosphate mannosyltransferase: GCK72_016139; dolichol-phosphate mannosyltransferase subunit 3: GCK72_014298.
- D-Ribose <=> D-Ribose 5-phosphate. ATP + D-Ribose <=> ADP + D-Ribose 5-phosphate (R01051, EC 2.7.1.15). Catalysed by ribokinase: GCK72_005302.
- ADP-ribose <=> D-Ribose 5-phosphate. ADP-ribose + H2O <=> AMP + D-Ribose 5-phosphate (R01054, EC 3.6.1.13). Catalysed by ADP-ribose diphosphatase: GCK72_006013.
- P1,P4-Bis(5'-guanosyl) tetraphosphate <=> GTP. P1,P4-Bis(5'-guanosyl) tetraphosphate + H2O <=> GTP + GMP (R01232, EC 3.6.1.17). Catalysed by bis(5'-nucleosidyl)-tetraphosphatase: GCK72_001794.
- Acyl-[acyl-carrier protein] <=> trans-2,3-Dehydroacyl-[acyl-carrier protein]. Acyl-[acyl-carrier protein] + NADP+ <=> trans-2,3-Dehydroacyl-[acyl-carrier protein] + NADPH + H+ (R01404, EC 1.3.1.-). Catalysed by fatty acid synthase, animal type: GCK72_002482; mitochondrial enoyl-[acyl-carrier protein] reductase / trans-2-enoyl-CoA reductase: GCK72_005275, GCK72_005301, GCK72_010324, GCK72_012266.
- D-Xylose <=> Xylitol. Xylitol + NADP+ <=> D-Xylose + NADPH + H+ (R01431, EC 1.1.1.21). Catalysed by aldehyde reductase: GCK72_005759.
- Cob(I)alamin <=> Cobamide coenzyme. ATP + Cob(I)alamin <=> Triphosphate + Cobamide coenzyme (R01492, EC 2.5.1.17). Catalysed by cob(I)alamin adenosyltransferase: GCK72_009981.
- Deoxycytidine <=> dCMP. dCMP + H2O <=> Deoxycytidine + Orthophosphate (R01664, EC 3.1.3.5, 3.1.3.89). Catalysed by 5'-nucleotidase: GCK72_023857; 5'-deoxynucleotidase: GCK72_018859.
- Pyridoxal <=> 4-Pyridoxate. Pyridoxal + Oxygen + H2O <=> 4-Pyridoxate + Hydrogen peroxide (R01709, EC 1.2.3.1). Catalysed by aldehyde oxidase: GCK72_017166, GCK72_017167.
- Pyridoxal <=> Pyridoxamine. Pyridoxamine + H2O + Oxygen <=> Pyridoxal + Ammonia + Hydrogen peroxide (R01710, EC 1.4.3.5). Catalysed by pyridoxamine 5'-phosphate oxidase: GCK72_009946.
- Pyridoxal <=> Pyridoxine. Pyridoxine + Oxygen <=> Pyridoxal + Hydrogen peroxide (R01711, EC 1.4.3.5). Catalysed by pyridoxamine 5'-phosphate oxidase: GCK72_009946.
- (R)-S-Lactoylglutathione <=> (R)-Lactate. (R)-S-Lactoylglutathione + H2O <=> Glutathione + (R)-Lactate (R01736, EC 3.1.2.6). Catalysed by hydroxyacylglutathione hydrolase: GCK72_006600.
- D-Sorbitol <=> alpha-D-Glucose. D-Sorbitol + NADP+ <=> alpha-D-Glucose + NADPH + H+ (R01787, EC 1.1.1.21). Catalysed by aldehyde reductase: GCK72_005759.
- Sedoheptulose <=> Sedoheptulose 7-phosphate. ATP + Sedoheptulose <=> ADP + Sedoheptulose 7-phosphate (R01844, EC 2.7.1.14). Catalysed by sedoheptulokinase: GCK72_010350.
- D-Glucosamine <=> D-Glucosamine 6-phosphate. ATP + D-Glucosamine <=> ADP + D-Glucosamine 6-phosphate (R01961, EC 2.7.1.1). Catalysed by hexokinase: GCK72_001404.
- Imidazole-4-acetaldehyde <=> Imidazole-4-acetate. Imidazole-4-acetaldehyde + NAD+ + H2O <=> Imidazole-4-acetate + NADH + H+ (R04065, EC 1.2.1.3). Catalysed by aldehyde dehydrogenase (NAD+): GCK72_008304, GCK72_017922; aldehyde dehydrogenase family 9 member A1: GCK72_009036, GCK72_011875; aldehyde dehydrogenase family 7 member A1: GCK72_010639.
- 5alpha-Pregnane-3,20-dione <=> Progesterone. 5alpha-Pregnane-3,20-dione + NADP+ <=> Progesterone + NADPH + H+ (R02208, EC 1.3.1.22). Catalysed by 3-oxo-5-alpha-steroid 4-dehydrogenase 3 / polyprenol reductase: GCK72_017534.
- Arachidonate <=> Phosphatidylcholine. Phosphatidylcholine + H2O <=> 1-Acyl-sn-glycero-3-phosphocholine + Arachidonate (R01317, EC 3.1.1.4). Catalysed by secretory phospholipase A2: GCK72_005204; calcium-independent phospholipase A2: GCK72_021903, GCK72_023465.
- Prostaglandin D2 <=> Prostaglandin H2. Prostaglandin H2 <=> Prostaglandin D2 (R02266, EC 5.3.99.2). Catalysed by prostaglandin-H2 D-isomerase / glutathione transferase: GCK72_005929, GCK72_019269, GCK72_024135.
- Nicotinamide-beta-riboside <=> Nicotinamide. Nicotinamide-beta-riboside + Orthophosphate <=> Nicotinamide + alpha-D-Ribose 1-phosphate (R02294, EC 2.4.2.1). Catalysed by purine-nucleoside phosphorylase: GCK72_016147.
- Nicotinamide-beta-riboside <=> Nicotinamide D-ribonucleotide. Nicotinamide D-ribonucleotide + H2O <=> Nicotinamide-beta-riboside + Orthophosphate (R02323, EC 3.1.3.5). Catalysed by 5'-nucleotidase: GCK72_023857.
- Nicotinamide D-ribonucleotide <=> NAD+. NAD+ + H2O <=> AMP + Nicotinamide D-ribonucleotide (R00103, EC 3.6.1.22). Catalysed by NAD+ diphosphatase: GCK72_014032.
- Nicotinamide D-ribonucleotide <=> NAD+. ATP + Nicotinamide D-ribonucleotide <=> Diphosphate + NAD+ (R00137, EC 2.7.7.1, 2.7.7.18). Catalysed by nicotinamide mononucleotide adenylyltransferase: GCK72_001408, GCK72_023253.
- Bilirubin <=> Bilirubin beta-diglucuronide. 2 UDP-glucuronate + Bilirubin <=> 2 UDP + Bilirubin beta-diglucuronide (R02389, EC 2.4.1.17). Catalysed by glucuronosyltransferase: GCK72_003693, GCK72_006821, GCK72_010084, GCK72_014970, GCK72_017755, GCK72_018232, GCK72_020828, GCK72_022164, GCK72_023492, GCK72_024963.
- Deoxycytidine <=> Deoxyuridine. Deoxycytidine + H2O <=> Deoxyuridine + Ammonia (R02485, EC 3.5.4.5). Catalysed by cytidine deaminase: GCK72_013969, GCK72_025357.
- Deoxyuridine <=> dUMP. ATP + Deoxyuridine <=> ADP + dUMP (R02099, EC 2.7.1.21). Catalysed by thymidine kinase: GCK72_014922.
- Deoxyuridine <=> dUMP. dUMP + H2O <=> Deoxyuridine + Orthophosphate (R02102, EC 3.1.3.5, 3.1.3.89). Catalysed by 5'-nucleotidase: GCK72_023857; 5'-deoxynucleotidase: GCK72_018859.
- Deoxyuridine <=> Uracil. Deoxyuridine + Orthophosphate <=> Uracil + 2-Deoxy-D-ribose 1-phosphate (R02484, EC 2.4.2.3, 2.4.2.1). Catalysed by uridine phosphorylase: GCK72_009060; purine-nucleoside phosphorylase: GCK72_016147.
- Cinnamoyl-CoA <=> trans-Cinnamate. ATP + trans-Cinnamate + CoA <=> AMP + Diphosphate + Cinnamoyl-CoA (R02255, EC 6.2.1.12). Catalysed by 4-coumarate--CoA ligase: GCK72_003577.
- Prostaglandin E2 <=> Prostaglandin H2. Prostaglandin H2 <=> Prostaglandin E2 (R02265, EC 5.3.99.3). Catalysed by microsomal prostaglandin-E synthase 2: GCK72_014968.
